One subsystem of Path2Models BMID000000142156, a genome-scale metabolic model of Salmonella paratyphi B (strain ATCC BAA-1250 / SPB7): 29 reactions and 41 genes.
The model assigns no subsystems; reactions are grouped by the KEGG pathway of their KEGG reaction, so a group may be only a fragment of its pathway. Arrows are two-way because the pipeline did not curate directions.

1. alpha-D-Glucose 1-phosphate 1,6-phosphomutase, EC 5.4.2.10, 5.4.2.2, 5.4.2.5, 5.4.2.6, 5.4.2.8
   alpha-D-glucose 6-phosphate(2-) <=> alpha-D-glucose 1-phosphate(2-)  (intracellular)
   Genes: SPAB_02840 or MetaCyc_GH9O_2836_MONOMER
   KEGG R00959

2. UTP:alpha-D-glucose-1-phosphate uridylyltransferase, EC 2.7.7.9
   H(+) + diphosphate(3-) + UDP-D-glucose(2-) <=> H(+) + UTP (3-) + alpha-D-glucose 1-phosphate(2-)  (intracellular)
   Genes: SPAB_00932 or SPAB_01489 or MetaCyc_GH9O_930_MONOMER or MetaCyc_GH9O_1487_MONOMER
   KEGG R00289

3. UDP-glucose:alpha-D-galactose-1-phosphate uridylyltransferase, EC 2.7.7.12
   alpha-D-galactose 1-phosphate(2-) + UDP-D-glucose(2-) <=> alpha-D-glucose 1-phosphate(2-) + UDP-alpha-D-galactose  (intracellular)
   Genes: SPAB_02746 or MetaCyc_GH9O_2743_MONOMER
   KEGG R00955

4. UDP-glucose 4-epimerase, EC 5.1.3.2
   UDP-D-glucose(2-) <=> UDP-alpha-D-galactose  (intracellular)
   Genes: SPAB_02745 or MetaCyc_GH9O_2742_MONOMER
   KEGG R00291

5. UTP:alpha-D-galactose-1-phosphate uridylyltransferase, EC 2.7.7.10
   H(+) + diphosphate(3-) + UDP-alpha-D-galactose <=> H(+) + UTP (3-) + alpha-D-galactose 1-phosphate(2-)  (intracellular)
   Genes: SPAB_02746 or MetaCyc_GH9O_2743_MONOMER
   KEGG R00502

6. ATP:D-galactose 1-phosphotransferase, EC 2.7.1.6
   H(+) + alpha-D-galactose 1-phosphate(2-) + ADP <=> ATP + D-galactopyranose  (intracellular)
   Genes: SPAB_02747
   KEGG R01092

7. R03634, EC 3.2.1.22
   raffinose + D-galactopyranose <=> stachyose + H2O  (intracellular)
   Genes: SPAB_05300
   KEGG R03634, R06152

8. R05549, EC 3.2.1.22
   melibiose + D-galactopyranose <=> manninotriose + H2O  (intracellular)
   Genes: SPAB_05300
   KEGG R05549, R06096

9. Raffinose galactohydrolase, EC 3.2.1.22
   H2O + raffinose <=> sucrose + D-galactopyranose  (intracellular)
   Genes: SPAB_05300
   KEGG R01103, R06070

10. Galactosylglycerol galactohydrolase, EC 3.2.1.22
   H2O + 3-beta-D-galactosyl-sn-glycerol <=> alditol + D-galactopyranose  (intracellular)
   Genes: SPAB_05300
   KEGG R01104

11. Epimelibiose galactohydrolase, EC 3.2.1.22
   H2O + Epimelibiose <=> D-mannopyranose + D-galactopyranose  (intracellular)
   Genes: SPAB_05300
   KEGG R01329, R06142

12. Melibiitol galactohydrolase, EC 3.2.1.22
   H2O + 1-O-β-D-glucopyranosyl-D-mannitol <=> D-glucitol + D-galactopyranose  (intracellular)
   Genes: SPAB_05300
   KEGG R02926

13. 3-O-alpha-D-Galactosyl-1D-myo-inositol galactohydrolase, EC 3.2.1.22
   H2O + alpha-D-galactosyl-(1->3)-1D-myo-inositol <=> myo-inositol + D-galactopyranose  (intracellular)
   Genes: SPAB_05300
   KEGG R01194, R06093

14. melibiose galactohydrolase, EC 3.2.1.20, 3.2.1.22
   melibiose + H2O <=> D-glucopyranose + D-galactopyranose  (intracellular)
   Genes: SPAB_05300
   KEGG R01101, R06091

15. sucrose glucohydrolase, EC 3.2.1.10, 3.2.1.20, 3.2.1.26, 3.2.1.48
   sucrose + H2O <=> beta-D-fructofuranose + D-glucopyranose  (intracellular)
   Genes: SPAB_03186 or SPAB_04977
   KEGG R00801, R06087

16. UTP:D-Tagatose 6-phosphate 1-phosphotransferase, EC 2.7.1.11
   2 H(+) + D-tagatose 1,6-bisphosphate + UDP <=> UTP (3-) + D-tagatofuranose 6-phosphate(2-)  (intracellular)
   Genes: SPAB_02014 or SPAB_04064 or SPAB_05034
   KEGG R03238

17. Galactitol-1-phosphate:NAD oxidoreductase, EC 1.1.1.-, 1.1.1.251
   H(+) + NADH(2-) + D-tagatofuranose 6-phosphate(2-) <=> galactitol 1-phosphate + NAD(+)  (intracellular)
   Genes: SPAB_04071 or MetaCyc_GH9O_4061_MONOMER
   KEGG R05571

18. Protein-N(pai)-phosphohistidine:sugar N(pai)-phosphotransferase, EC 2.7.1.69
   2 H(+) + galactitol 1-phosphate + Protein histidine <=> galactitol + Protein N(pi)-phospho-L-histidine  (intracellular)
   Genes: SPAB_01664 or SPAB_01666 or SPAB_01667 or SPAB_04068 or SPAB_04069 or SPAB_04070 or SPAB_04701 or SPAB_04702 or SPAB_04703
   KEGG R05570

19. ATP:D-tagatose-6-phosphate 1-phosphotransferase, EC 2.7.1.11, 2.7.1.144, 2.7.1.145, 2.7.1.56
   H(+) + D-tagatose 1,6-bisphosphate + ADP <=> ATP + D-tagatofuranose 6-phosphate(2-)  (intracellular)
   Genes: SPAB_02014 or SPAB_04064 or SPAB_05034 or MetaCyc_GH9O_2011_MONOMER
   KEGG R03236

20. CTP:D-Tagatose 6-phosphate 1-phosphotransferase, EC 2.7.1.11
   2 H(+) + D-tagatose 1,6-bisphosphate + CDP <=> CTP(3-) + D-tagatofuranose 6-phosphate(2-)  (intracellular)
   Genes: SPAB_02014 or SPAB_04064 or SPAB_05034
   KEGG R03237

21. ITP:D-Tagatose 6-phosphate 1-phosphotransferase, EC 2.7.1.11
   2 H(+) + D-tagatose 1,6-bisphosphate + IDP <=> ITP(3-) + D-tagatofuranose 6-phosphate(2-)  (intracellular)
   Genes: SPAB_02014 or SPAB_04064 or SPAB_05034
   KEGG R03239

22. UDP-D-galactopyranose furanomutase, EC 5.4.99.9
   UDP-alpha-D-galactose <=> UDP-alpha-D-galactofuranose  (intracellular)
   Genes: MetaCyc_GH9O_2810_MONOMER
   KEGG R00505

23. ATP:alpha-D-glucose 6-phosphotransferase, EC 2.7.1.1, 2.7.1.2
   H(+) + alpha-D-glucose 6-phosphate(2-) + ADP <=> ATP + alpha-D-glucose  (intracellular)
   Genes: SPAB_00557
   KEGG R01786

24. alpha-D-Glucose 6-phosphate phosphohydrolase, EC 3.1.3.9
   H2O + alpha-D-glucose 6-phosphate(2-) <=> phosphate + alpha-D-glucose  (intracellular)
   Genes: SPAB_00557
   KEGG R01788

25. D-tagatose 1,6-bisphosphate D-glyceraldehyde-3-phosphate-lyase (glycerone-phosphate-forming), EC 4.1.2.40
   D-tagatose 1,6-bisphosphate <=> D-glyceraldehyde 3-phosphate + glycerone phosphate  (intracellular)
   Genes: SPAB_04063 or SPAB_04067 or MetaCyc_GH9O_4053_MONOMER
   KEGG R01069

26. 2-dehydro-3-deoxy-D-galactonate-6-phosphate D-glyceraldehyde-3-phosphate-lyase (pyruvate-forming), EC 4.1.2.21
   pyruvate + D-glyceraldehyde 3-phosphate <=> 6-phosphonato-2-dehydro-3-deoxy-D-galactate(3-)  (intracellular)
   Genes: SPAB_04766 or MetaCyc_GH9O_4756_MONOMER
   KEGG R01064

27. ATP:2-dehydro-3-deoxy-galactonokinase, EC 2.7.1.58
   H(+) + ADP + 6-phosphonato-2-dehydro-3-deoxy-D-galactate(3-) <=> 2-dehydro-3-deoxy-D-galactonate + ATP  (intracellular)
   Genes: SPAB_04767 or MetaCyc_GH9O_4757_MONOMER
   KEGG R03387

28. D-Galactonate hydro-lyase, EC 4.2.1.6
   D-galactonate <=> 2-dehydro-3-deoxy-D-galactonate + H2O  (intracellular)
   Genes: SPAB_04765 or MetaCyc_GH9O_4755_MONOMER
   KEGG R03033

29. N-acetyl-D-galactosamine 6-phosphate amidohydrolase, EC 3.5.1.25
   H2O + N-acetyl-D-galactosamine 6-phosphate <=> acetate + D-galactosamine 6-phosphate  (intracellular)
   Genes: MetaCyc_GH9O_2856_MONOMER
   KEGG R05168

Genes: SPAB_02840, MetaCyc_GH9O_2836_MONOMER, SPAB_00557, SPAB_00932, SPAB_01489, MetaCyc_GH9O_930_MONOMER, MetaCyc_GH9O_1487_MONOMER, SPAB_04071, MetaCyc_GH9O_4061_MONOMER, SPAB_01664, SPAB_01666, SPAB_01667, SPAB_04068, SPAB_04069, SPAB_04070, SPAB_04701, SPAB_04702, SPAB_04703, SPAB_05300, SPAB_02014, SPAB_04064, SPAB_05034, MetaCyc_GH9O_2011_MONOMER, SPAB_04063, SPAB_04067, MetaCyc_GH9O_4053_MONOMER, SPAB_04766, MetaCyc_GH9O_4756_MONOMER, SPAB_03186, SPAB_04977, SPAB_02745, MetaCyc_GH9O_2742_MONOMER, SPAB_02746, MetaCyc_GH9O_2743_MONOMER, SPAB_02747, SPAB_04767, MetaCyc_GH9O_4757_MONOMER, SPAB_04765, MetaCyc_GH9O_4755_MONOMER, MetaCyc_GH9O_2856_MONOMER, MetaCyc_GH9O_2810_MONOMER

Subsystem: Galactose metabolism